Ubiquinone Biosynthesis in Wigglesworthia glossinidia endosymbiont of Glossina brevipalpis
Subsystem of Wigglesworthia_glossinidia_endosymbiont_of_Glossina_brevipalpis_SEED_model (yw595/SEED), a genome-scale metabolic model of Wigglesworthia glossinidia endosymbiont of Glossina brevipalpis. It holds 7 reactions and 8 genes.

- 4-Hydroxybenzoate + Farnesylfarnesylgeraniol => PPi + 3-Octaprenyl-4-hydroxybenzoate in the cytosol. Hydroxybenzoate octaprenyltransferase (EC 2.5.1.-), encoded by peg.125.
- H+ + 3-Octaprenyl-4-hydroxybenzoate => CO2 + 2-Octaprenylphenol in the cytosol. Octaprenyl-hydroxybenzoate decarboxylase (EC 4.1.1.-), encoded by (peg.119) or (peg.312).
- NADPH + O2 + H+ + 2-Octaprenylphenol => H2O + NADP + 2-Octaprenyl-6-hydroxyphenol in the cytosol. rxn03394 (EC 1.14.13.-), encoded by peg.118.
- S-Adenosyl-L-methionine + 2-Octaprenyl-6-hydroxyphenol <=> S-Adenosyl-homocysteine + H+ + 2-Octaprenyl-6-methoxyphenol in the cytosol. 2-octaprenyl-6-hydroxyphenol methylase (EC 2.1.1.64), encoded by peg.442.
- O2 + 2-Octaprenyl-6-methoxyphenol => H2O + 2-Octaprenyl-6-methoxy-1,4-benzoquinone in the cytosol. 2-octaprenyl-6-methoxyphenol hydroxylase, encoded by peg.429.
- S-Adenosyl-L-methionine + 2-Octaprenyl-6-methoxy-1,4-benzoquinone => S-Adenosyl-homocysteine + H+ + 2-Octaprenyl-3-methyl-6-methoxy-1,4-benzoquinone in the cytosol. rxn03397 (EC 2.1.1.-), encoded by peg.117.
- NADPH + O2 + 2-Octaprenyl-3-methyl-6-methoxy-1,4-benzoquinone => H2O + NADP + 2-Octaprenyl-3-methyl-5-hydroxy-6-methoxy-1,4-benzoquinone in the cytosol. 2-Octaprenyl-3-methyl-6-methoxy-1,4-benzoquinone ,NADPH2:oxygen (EC 1.14.13.-), encoded by peg.472.

Genes: peg.429, peg.118, peg.117, peg.119, peg.312, peg.472, peg.125, peg.442